One subsystem of 774.13 (emmamglass/PATHGENN), a genome-scale metabolic model of Bartonella bacilliformis: 3 reactions and 5 genes.
The model file names no subsystems; reactions are grouped by the subsystem or pathway that their identifiers have in BiGG, VMH, KEGG or MetaCyc, so a group may be only a fragment of its pathway.
Gene identifiers with a prefix, such as banc:PU02_0652, appear to be sequence matches in KEGG and can belong to other species.

1. 1D-myo-Inositol 1-phosphate phosphohydrolase, EC 3.1.3.25
   Inositol 1-phosphate + H2O => L-Inositol + Phosphate  (cytosol)
   Genes: banc:PU02_0652 or bbk:BARBAKC583_0159 or bart:BJB15x_000790 or hne:HNE_1365

2. 1D-myo-Inositol 4-phosphate phosphohydrolase, EC 3.1.3.25
   Inositol 4-phosphate + H2O => Phosphate + L-Inositol  (cytosol)
   Genes: banc:PU02_0652 or bbk:BARBAKC583_0159 or bart:BJB15x_000790 or hne:HNE_1365

3. D-Chiro-Inositol:Nad+ Oxidoreductase, EC 1.1.1.18, 1.1.1.369
   (+)-chiro-inositol + NAD <=> (2R,3R,4S,5S,6R)-2,3,4,5,6-pentahydroxycyclohexanone + NADH + H+  (cytosol)
   Genes: abac:LuPra_02141

Subsystem: Inositol phosphate metabolism